Transport, periplasmatic in Escherichia coli O104 H4 str 11 03439 (part 5 of 5)
Subsystem of AGORA2 Escherichia coli O104 H4 str 11 03439, a genome-scale metabolic model of Escherichia coli O104 H4 str 11 03439, version 2.01. It holds 1159 reactions.

939. SKF 104557  (N-Despropyl Ropinirole) diffusion extracellular to periplasm
   SKF 104557 (N-Despropyl Ropinirole) [extracellular space] <-> SKF 104557 (N-Despropyl Ropinirole) [periplasm]

940. SKF 96990 Glucuronide diffusion extracellular to periplasm
   SKF 96990 Glucuronide [extracellular space] <-> SKF 96990 Glucuronide [periplasm]

941. Glucuronate transport in via proton symport SKF 96990 Glucuronide, periplasmatic
   H+ [periplasm] + SKF 96990 Glucuronide [periplasm] -> H+ [cytosol] + SKF 96990 Glucuronide [cytosol]

942. beta-glucuronidase reaction product export SKF 96990, periplasmatic
   SKF 96990 [cytosol] -> SKF 96990 [periplasm]

943. SKF 96990 diffusion extracellular to periplasm
   SKF 96990 [extracellular space] <-> SKF 96990 [periplasm]

944. SKF 89124 Glucuronide diffusion extracellular to periplasm
   SKF 89124 Glucuronide [extracellular space] <-> SKF 89124 Glucuronide [periplasm]

945. Glucuronate transport in via proton symport SKF 89124 Glucuronide, periplasmatic
   H+ [periplasm] + SKF 89124 Glucuronide [periplasm] -> H+ [cytosol] + SKF 89124 Glucuronide [cytosol]

946. beta-glucuronidase reaction product export Hydroxy Ropinirole, periplasmatic
   Hydroxy Ropinirole [cytosol] -> Hydroxy Ropinirole [periplasm]

947. Hydroxy Ropinirole diffusion extracellular to periplasm
   Hydroxy Ropinirole [extracellular space] <-> Hydroxy Ropinirole [periplasm]

948. rosuvastatin-glucuronide diffusion extracellular to periplasm
   rosuvastatin-glucuronide [extracellular space] <-> rosuvastatin-glucuronide [periplasm]

949. Glucuronate transport in via proton symport rosuvastatin-glucuronide, periplasmatic
   H+ [periplasm] + rosuvastatin-glucuronide [periplasm] -> H+ [cytosol] + rosuvastatin-glucuronide [cytosol]

950. beta-glucuronidase reaction product export rosuvastatin, periplasmatic
   rosuvastatin [cytosol] -> rosuvastatin [periplasm]

951. rosuvastatin diffusion extracellular to periplasm
   rosuvastatin [extracellular space] <-> rosuvastatin [periplasm]

952. R-6-Hydroxywarfarin Glucuronate diffusion extracellular to periplasm
   R-6-Hydroxywarfarin Glucuronate [extracellular space] <-> R-6-Hydroxywarfarin Glucuronate [periplasm]

953. Glucuronate transport in via proton symport R-6-Hydroxywarfarin Glucuronate, periplasmatic
   R-6-Hydroxywarfarin Glucuronate [periplasm] + H+ [periplasm] -> R-6-Hydroxywarfarin Glucuronate [cytosol] + H+ [cytosol]

954. beta-glucuronidase reaction product export R-6-Hydroxywarfarin, periplasmatic
   R-6-Hydroxywarfarin [cytosol] -> R-6-Hydroxywarfarin [periplasm]

955. R-6-Hydroxywarfarin diffusion extracellular to periplasm
   R-6-Hydroxywarfarin [extracellular space] <-> R-6-Hydroxywarfarin [periplasm]

956. R-7-Hydroxy Warfarin Glucuronate diffusion extracellular to periplasm
   R-7-Hydroxy Warfarin Glucuronate [extracellular space] <-> R-7-Hydroxy Warfarin Glucuronate [periplasm]

957. Glucuronate transport in via proton symport R-7-Hydroxy Warfarin Glucuronate, periplasmatic
   R-7-Hydroxy Warfarin Glucuronate [periplasm] + H+ [periplasm] -> R-7-Hydroxy Warfarin Glucuronate [cytosol] + H+ [cytosol]

958. beta-glucuronidase reaction product export R-7-Hydroxywarfarin, periplasmatic
   R-7-Hydroxywarfarin [cytosol] -> R-7-Hydroxywarfarin [periplasm]

959. R-7-Hydroxywarfarin diffusion extracellular to periplasm
   R-7-Hydroxywarfarin [extracellular space] <-> R-7-Hydroxywarfarin [periplasm]

960. R-8-Hydroxywarfarin Glucuronate diffusion extracellular to periplasm
   R-8-Hydroxywarfarin Glucuronate [extracellular space] <-> R-8-Hydroxywarfarin Glucuronate [periplasm]

961. Glucuronate transport in via proton symport R-8-Hydroxywarfarin Glucuronate, periplasmatic
   R-8-Hydroxywarfarin Glucuronate [periplasm] + H+ [periplasm] -> R-8-Hydroxywarfarin Glucuronate [cytosol] + H+ [cytosol]

962. beta-glucuronidase reaction product export R-8-Hydroxywarfarin, periplasmatic
   R-8-Hydroxywarfarin [cytosol] -> R-8-Hydroxywarfarin [periplasm]

963. R-8-Hydroxywarfarin diffusion extracellular to periplasm
   R-8-Hydroxywarfarin [extracellular space] <-> R-8-Hydroxywarfarin [periplasm]

964. Salicin diffusion extracellular to periplasm
   Salicin [extracellular space] <-> Salicin [periplasm]

965. salicin transport via PEP:Pyr PTS, periplasmatic
   Phosphoenolpyruvate [cytosol] + Salicin [periplasm] -> Pyruvate [cytosol] + Salicin 6-phosphate [cytosol]

966. D-glucitol diffusion extracellular to periplasm
   D-glucitol [extracellular space] <-> D-glucitol [periplasm]

967. D sorbitol transport via PEPPyr PTS, periplasmatic
   Phosphoenolpyruvate [cytosol] + D-glucitol [periplasm] -> Pyruvate [cytosol] + D-Sorbitol 6-phosphate [cytosol]

968. beta-glucuronidase reaction product export Sb-611855 (Intermediate Of M3), periplasmatic
   Sb-611855 (Intermediate Of M3) [cytosol] -> Sb-611855 (Intermediate Of M3) [periplasm]

969. Sb-611855 (Intermediate Of M3) diffusion extracellular to periplasm
   Sb-611855 (Intermediate Of M3) [extracellular space] <-> Sb-611855 (Intermediate Of M3) [periplasm]

970. beta-glucuronidase reaction product export Sb_Y (Intermediate Of M4), periplasmatic
   Sb_Y (Intermediate Of M4) [cytosol] -> Sb_Y (Intermediate Of M4) [periplasm]

971. Sb_Y (Intermediate Of M4) diffusion extracellular to periplasm
   Sb_Y (Intermediate Of M4) [extracellular space] <-> Sb_Y (Intermediate Of M4) [periplasm]

972. SCH 488128 diffusion extracellular to periplasm
   SCH 488128 [extracellular space] <-> SCH 488128 [periplasm]

973. Glucuronate transport in via proton symport SCH 488128, periplasmatic
   H+ [periplasm] + SCH 488128 [periplasm] -> H+ [cytosol] + SCH 488128 [cytosol]

974. SCH 57871 Glucuronide diffusion extracellular to periplasm
   SCH 57871 Glucuronide [extracellular space] <-> SCH 57871 Glucuronide [periplasm]

975. Glucuronate transport in via proton symport SCH 57871 Glucuronide, periplasmatic
   H+ [periplasm] + SCH 57871 Glucuronide [periplasm] -> H+ [cytosol] + SCH 57871 Glucuronide [cytosol]

976. beta-glucuronidase reaction product export SCH 57871, periplasmatic
   SCH 57871 [cytosol] -> SCH 57871 [periplasm]

977. SCH 57871 diffusion extracellular to periplasm
   SCH 57871 [extracellular space] <-> SCH 57871 [periplasm]

978. selenite diffusion extracellular to periplasm
   selenite [extracellular space] <-> selenite [periplasm]

979. selenate diffusion extracellular to periplasm
   selenate [extracellular space] <-> selenate [periplasm]

980. D-serine diffusion extracellular to periplasm
   D-serine [extracellular space] <-> D-serine [periplasm]

981. d_Serine transport via proton symport, periplasmatic
   H+ [periplasm] + D-serine [periplasm] <-> H+ [cytosol] + D-serine [cytosol]

982. L-serine diffusion extracellular to periplasm
   L-serine [extracellular space] <-> L-serine [periplasm]

983. Major Facilitator (Mfs) Tcdb:2.A.18.8.1, periplasmatic
   H+ [periplasm] + L-serine [periplasm] -> H+ [cytosol] + L-serine [cytosol]

984. Major Facilitator (Mfs) Tcdb:2.A.1.44.1, periplasmatic
   L-serine [periplasm] <-> L-serine [cytosol]

985. Nw 1689 Acyl Glucuronide diffusion extracellular to periplasm
   Nw 1689 Acyl Glucuronide [extracellular space] <-> Nw 1689 Acyl Glucuronide [periplasm]

986. Glucuronate transport in via proton symport Nw 1689 Acyl Glucuronide, periplasmatic
   H+ [periplasm] + Nw 1689 Acyl Glucuronide [periplasm] -> H+ [cytosol] + Nw 1689 Acyl Glucuronide [cytosol]

987. beta-glucuronidase reaction product export Nw 1689 (N-Dealkylated Safinamide), periplasmatic
   Nw 1689 (N-Dealkylated Safinamide) [cytosol] -> Nw 1689 (N-Dealkylated Safinamide) [periplasm]

988. Nw 1689 (N-Dealkylated Safinamide) diffusion extracellular to periplasm
   Nw 1689 (N-Dealkylated Safinamide) [extracellular space] <-> Nw 1689 (N-Dealkylated Safinamide) [periplasm]

989. Sulfathiazole Glucuronide diffusion extracellular to periplasm
   Sulfathiazole Glucuronide [extracellular space] <-> Sulfathiazole Glucuronide [periplasm]

990. Glucuronate transport in via proton symport Sulfathiazole Glucuronide, periplasmatic
   H+ [periplasm] + Sulfathiazole Glucuronide [periplasm] -> H+ [cytosol] + Sulfathiazole Glucuronide [cytosol]

991. beta-glucuronidase reaction product export Sulfathiazole, periplasmatic
   Sulfathiazole [cytosol] -> Sulfathiazole [periplasm]

992. Sulfathiazole diffusion extracellular to periplasm
   Sulfathiazole [extracellular space] <-> Sulfathiazole [periplasm]

993. Siroheme diffusion extracellular to periplasm
   Siroheme [extracellular space] <-> Siroheme [periplasm]

994. Siroheme transport via ABC system, periplasmatic
   ATP [cytosol] + H2O [cytosol] + Siroheme [periplasm] -> ADP [cytosol] + H+ [cytosol] + phosphate [cytosol] + Siroheme [cytosol]

995. simvastatin-acyl-glucuronide diffusion extracellular to periplasm
   simvastatin-acyl-glucuronide [extracellular space] <-> simvastatin-acyl-glucuronide [periplasm]

996. Glucuronate transport in via proton symport simvastatin-acyl-glucuronide, periplasmatic
   H+ [periplasm] + simvastatin-acyl-glucuronide [periplasm] -> H+ [cytosol] + simvastatin-acyl-glucuronide [cytosol]

997. 2-Sulfamoylacetylphenol Glucuronide diffusion extracellular to periplasm
   2-Sulfamoylacetylphenol Glucuronide [extracellular space] <-> 2-Sulfamoylacetylphenol Glucuronide [periplasm]

998. Glucuronate transport in via proton symport 2-Sulfamoylacetylphenol Glucuronide, periplasmatic
   H+ [periplasm] + 2-Sulfamoylacetylphenol Glucuronide [periplasm] -> H+ [cytosol] + 2-Sulfamoylacetylphenol Glucuronide [cytosol]

999. beta-glucuronidase reaction product export 2-Sulfamoylacetylphenol, periplasmatic
   2-Sulfamoylacetylphenol [cytosol] -> 2-Sulfamoylacetylphenol [periplasm]

1000. 2-Sulfamoylacetylphenol diffusion extracellular to periplasm
   2-Sulfamoylacetylphenol [extracellular space] <-> 2-Sulfamoylacetylphenol [periplasm]

1001. beta-glucuronidase reaction product export simvastatin dihydroxy acid form, periplasmatic
   simvastatin dihydroxy acid form [cytosol] -> simvastatin dihydroxy acid form [periplasm]

1002. simvastatin dihydroxy acid form diffusion extracellular to periplasm
   simvastatin dihydroxy acid form [extracellular space] <-> simvastatin dihydroxy acid form [periplasm]

1003. SN38 glucuronide diffusion extracellular to periplasm
   SN38 glucuronide [extracellular space] <-> SN38 glucuronide [periplasm]

1004. Glucuronate transport in via proton symport SN38 glucuronide, periplasmatic
   H+ [periplasm] + SN38 glucuronide [periplasm] -> H+ [cytosol] + SN38 glucuronide [cytosol]

1005. beta-glucuronidase reaction product export SN-38 (active metabolite of irinotecan), periplasmatic
   SN-38 [cytosol] -> SN-38 [periplasm]

1006. SN-38 diffusion extracellular to periplasm
   SN-38 [extracellular space] <-> SN-38 [periplasm]

1007. sulfate diffusion extracellular to periplasm
   sulfate [extracellular space] <-> sulfate [periplasm]

1008. sulfate transport in via proton symport, periplasmatic
   H+ [periplasm] + sulfate [periplasm] <-> H+ [cytosol] + sulfate [cytosol]

1009. sulfate transport via ABC system, periplasmatic, EC 3.6.3.25
   ATP [cytosol] + H2O [cytosol] + sulfate [periplasm] -> ADP [cytosol] + H+ [cytosol] + phosphate [cytosol] + sulfate [cytosol]

1010. Spermidine diffusion extracellular to periplasm
   Spermidine [extracellular space] <-> Spermidine [periplasm]

1011. spermidine transport via ABC system, periplasmatic, EC 3.6.3.31
   ATP [cytosol] + H2O [cytosol] + Spermidine [periplasm] -> ADP [cytosol] + H+ [cytosol] + phosphate [cytosol] + Spermidine [cytosol]

1012. Sulfinpyrazone Glucuronide diffusion extracellular to periplasm
   Sulfinpyrazone Glucuronide [extracellular space] <-> Sulfinpyrazone Glucuronide [periplasm]

1013. Glucuronate transport in via proton symport Sulfinpyrazone Glucuronide, periplasmatic
   H+ [periplasm] + Sulfinpyrazone Glucuronide [periplasm] -> H+ [cytosol] + Sulfinpyrazone Glucuronide [cytosol]

1014. Sulfinpyrazone Sulfone Glucuronide diffusion extracellular to periplasm
   Sulfinpyrazone Sulfone Glucuronide [extracellular space] <-> Sulfinpyrazone Sulfone Glucuronide [periplasm]

1015. Glucuronate transport in via proton symport Sulfinpyrazone Sulfone Glucuronide, periplasmatic
   H+ [periplasm] + Sulfinpyrazone Sulfone Glucuronide [periplasm] -> H+ [cytosol] + Sulfinpyrazone Sulfone Glucuronide [cytosol]

1016. beta-glucuronidase reaction product export Sulfinpyrazone Sulfone, periplasmatic
   Sulfinpyrazone Sulfone [cytosol] -> Sulfinpyrazone Sulfone [periplasm]

1017. Sulfinpyrazone Sulfone diffusion extracellular to periplasm
   Sulfinpyrazone Sulfone [extracellular space] <-> Sulfinpyrazone Sulfone [periplasm]

1018. beta-glucuronidase reaction product export Sulfinpyrazone, periplasmatic
   Sulfinpyrazone [cytosol] -> Sulfinpyrazone [periplasm]

1019. Sulfinpyrazone diffusion extracellular to periplasm
   Sulfinpyrazone [extracellular space] <-> Sulfinpyrazone [periplasm]

1020. Sitagliptin M3 (Ether Glucuronide Conjugate Of A Hydroxylated Derivative) diffusion extracellular to periplasm
   Sitagliptin M3 (Ether Glucuronide Conjugate Of A Hydroxylated Derivative) [extracellular space] <-> Sitagliptin M3 (Ether Glucuronide Conjugate Of A Hydroxylated Derivative) [periplasm]

1021. Glucuronate transport in via proton symport Sitagliptin M3 (Ether Glucuronide Conjugate Of A Hydroxylated Derivative), periplasm... <Preview truncated at 128 characters>
   H+ [periplasm] + Sitagliptin M3 (Ether Glucuronide Conjugate Of A Hydroxylated Derivative) [periplasm] -> H+ [cytosol] + Sitagliptin M3 (Ether Glucuronide Conjugate Of A Hydroxylated Derivative) [cytosol]

1022. Sitagliptin M4 (N-Carbomyl Glucuronide Conjugate) diffusion extracellular to periplasm
   Sitagliptin M4 (N-Carbomyl Glucuronide Conjugate) [extracellular space] <-> Sitagliptin M4 (N-Carbomyl Glucuronide Conjugate) [periplasm]

1023. Glucuronate transport in via proton symport Sitagliptin M4 (N-Carbomyl Glucuronide Conjugate), periplasmatic
   H+ [periplasm] + Sitagliptin M4 (N-Carbomyl Glucuronide Conjugate) [periplasm] -> H+ [cytosol] + Sitagliptin M4 (N-Carbomyl Glucuronide Conjugate) [cytosol]

1024. beta-glucuronidase reaction product export Sitagliptin, periplasmatic
   Sitagliptin [cytosol] -> Sitagliptin [periplasm]

1025. Sitagliptin diffusion extracellular to periplasm
   Sitagliptin [extracellular space] <-> Sitagliptin [periplasm]

1026. Stachyose diffusion extracellular to periplasm
   Stachyose [extracellular space] <-> Stachyose [periplasm]

1027. stachyose transport via ABC system (import), periplasmatic
   ATP [cytosol] + H2O [cytosol] + Stachyose [periplasm] -> ADP [cytosol] + H+ [cytosol] + phosphate [cytosol] + Stachyose [cytosol]

1028. Sucrose diffusion extracellular to periplasm
   Sucrose [extracellular space] <-> Sucrose [periplasm]

1029. sucrose transport via PEP:Pyr PTS, periplasmatic
   Phosphoenolpyruvate [cytosol] + Sucrose [periplasm] -> Pyruvate [cytosol] + Sucrose 6-phosphate [cytosol]

1030. sulfoacetate diffusion extracellular to periplasm
   sulfoacetate [extracellular space] <-> sulfoacetate [periplasm]

1031. sulfoacetate transport via ABC system, periplasmatic
   ATP [cytosol] + H2O [cytosol] + sulfoacetate [periplasm] -> ADP [cytosol] + H+ [cytosol] + phosphate [cytosol] + sulfoacetate [cytosol]

1032. S-4-Hydroxywarfarin Glucuronate diffusion extracellular to periplasm
   S-4-Hydroxywarfarin Glucuronate [extracellular space] <-> S-4-Hydroxywarfarin Glucuronate [periplasm]

1033. Glucuronate transport in via proton symport S-4-Hydroxywarfarin Glucuronate, periplasmatic
   S-4-Hydroxywarfarin Glucuronate [periplasm] + H+ [periplasm] -> S-4-Hydroxywarfarin Glucuronate [cytosol] + H+ [cytosol]

1034. beta-glucuronidase reaction product export S-4-Hydroxywarfarin, periplasmatic
   S-4-Hydroxywarfarin [cytosol] -> S-4-Hydroxywarfarin [periplasm]

1035. S-4-Hydroxywarfarin diffusion extracellular to periplasm
   S-4-Hydroxywarfarin [extracellular space] <-> S-4-Hydroxywarfarin [periplasm]

1036. S-6-Hydroxywarfarin Glucuronate diffusion extracellular to periplasm
   S-6-Hydroxywarfarin Glucuronate [extracellular space] <-> S-6-Hydroxywarfarin Glucuronate [periplasm]

1037. Glucuronate transport in via proton symport S-6-Hydroxywarfarin Glucuronate, periplasmatic
   S-6-Hydroxywarfarin Glucuronate [periplasm] + H+ [periplasm] -> S-6-Hydroxywarfarin Glucuronate [cytosol] + H+ [cytosol]

1038. beta-glucuronidase reaction product export S-6-Hydroxywarfarin, periplasmatic
   S-6-Hydroxywarfarin [cytosol] -> S-6-Hydroxywarfarin [periplasm]

1039. S-6-Hydroxywarfarin diffusion extracellular to periplasm
   S-6-Hydroxywarfarin [extracellular space] <-> S-6-Hydroxywarfarin [periplasm]

1040. D-Tagaturonate diffusion extracellular to periplasm
   D-Tagaturonate [extracellular space] <-> D-Tagaturonate [periplasm]

1041. D-Tagaturonate transport via ABC system, periplasmatic
   ATP [cytosol] + H2O [cytosol] + D-Tagaturonate [periplasm] -> ADP [cytosol] + H+ [cytosol] + phosphate [cytosol] + D-Tagaturonate [cytosol]

1042. N-(2-Methyl-3-Chlorophenyl)-Anthranilic Acid diffusion extracellular to periplasm
   N-(2-Methyl-3-Chlorophenyl)-Anthranilic Acid [extracellular space] <-> N-(2-Methyl-3-Chlorophenyl)-Anthranilic Acid [periplasm]

1043. Glucuronate transport in via proton symport N-(2-Methyl-3-Chlorophenyl)-Anthranilic Acid, periplasmatic
   H+ [periplasm] + N-(2-Methyl-3-Chlorophenyl)-Anthranilic Acid [periplasm] -> H+ [cytosol] + N-(2-Methyl-3-Chlorophenyl)-Anthranilic Acid [cytosol]

1044. Taurine diffusion extracellular to periplasm
   Taurine [extracellular space] <-> Taurine [periplasm]

1045. taurine transport via ABC system, periplasmatic, EC 3.6.3.36
   ATP [cytosol] + H2O [cytosol] + Taurine [periplasm] -> ADP [cytosol] + H+ [cytosol] + phosphate [cytosol] + Taurine [cytosol]

1046. Taurocholate diffusion extracellular to periplasm
   taurocholate [extracellular space] <-> taurocholate [periplasm]

1047. taurochenodeoxycholate diffusion extracellular to periplasm
   taurochenodeoxycholate [extracellular space] <-> taurochenodeoxycholate [periplasm]

1048. Taurodeoxycholic acid diffusion extracellular to periplasm
   Taurodeoxycholic acid [extracellular space] <-> Taurodeoxycholic acid [periplasm]

1049. Troglitazone Glucuronide diffusion extracellular to periplasm
   Troglitazone Glucuronide [extracellular space] <-> Troglitazone Glucuronide [periplasm]

1050. Glucuronate transport in via proton symport Troglitazone Glucuronide, periplasmatic
   H+ [periplasm] + Troglitazone Glucuronide [periplasm] -> H+ [cytosol] + Troglitazone Glucuronide [cytosol]

1051. beta-glucuronidase reaction product export Troglitazone, periplasmatic
   Troglitazone [cytosol] -> Troglitazone [periplasm]

1052. Troglitazone diffusion extracellular to periplasm
   Troglitazone [extracellular space] <-> Troglitazone [periplasm]

1053. Tetrahydrofolate secretion, periplasmatic
   5,6,7,8-Tetrahydrofolate [cytosol] -> 5,6,7,8-Tetrahydrofolate [periplasm]

1054. 5,6,7,8-Tetrahydrofolate diffusion extracellular to periplasm
   5,6,7,8-Tetrahydrofolate [extracellular space] <-> 5,6,7,8-Tetrahydrofolate [periplasm]

1055. Thiamin diffusion extracellular to periplasm
   Thiamin [extracellular space] <-> Thiamin [periplasm]

1056. thiamine transport via ABC system, periplasmatic
   ATP [cytosol] + H2O [cytosol] + Thiamin [periplasm] -> ADP [cytosol] + H+ [cytosol] + phosphate [cytosol] + Thiamin [cytosol]

1057. Thiamine export via diffusion, periplasmatic
   Thiamin [cytosol] -> Thiamin [periplasm]

1058. L-threonine diffusion extracellular to periplasm
   L-threonine [extracellular space] <-> L-threonine [periplasm]

1059. L-threonine reversible transport via proton symport, periplasmatic
   H+ [periplasm] + L-threonine [periplasm] <-> H+ [cytosol] + L-threonine [cytosol]

1060. beta-glucuronidase reaction product export thiomethyl-sulphoxide-conjugate-acetaminophen, periplasmatic
   thiomethyl-sulphoxide-conjugate-acetaminophen [cytosol] -> thiomethyl-sulphoxide-conjugate-acetaminophen [periplasm]

1061. thiomethyl-sulphoxide-conjugate-acetaminophen diffusion extracellular to periplasm
   thiomethyl-sulphoxide-conjugate-acetaminophen [extracellular space] <-> thiomethyl-sulphoxide-conjugate-acetaminophen [periplasm]

1062. Thymidine diffusion extracellular to periplasm
   Thymidine [extracellular space] <-> Thymidine [periplasm]

1063. Thymidine Transport in via Proton Symport Reversible, periplasmatic
   H+ [periplasm] + Thymidine [periplasm] <-> H+ [cytosol] + Thymidine [cytosol]

1064. Thymidine Transport in via Sodium Symport, periplasmatic
   Sodium [periplasm] + Thymidine [periplasm] -> Sodium [cytosol] + Thymidine [cytosol]

1065. beta-glucuronidase reaction product export Tolfenamic Acid 1A, periplasmatic
   Tolfenamic Acid 1A [cytosol] -> Tolfenamic Acid 1A [periplasm]

1066. Tolfenamic Acid 1A diffusion extracellular to periplasm
   Tolfenamic Acid 1A [extracellular space] <-> Tolfenamic Acid 1A [periplasm]

1067. beta-glucuronidase reaction product export Tolfenamic Acid 1B, periplasmatic
   Tolfenamic Acid 1B [cytosol] -> Tolfenamic Acid 1B [periplasm]

1068. Tolfenamic Acid 1B diffusion extracellular to periplasm
   Tolfenamic Acid 1B [extracellular space] <-> Tolfenamic Acid 1B [periplasm]

1069. beta-glucuronidase reaction product export Tolfenamic Acid 1X, periplasmatic
   Tolfenamic Acid 1X [cytosol] -> Tolfenamic Acid 1X [periplasm]

1070. Tolfenamic Acid 1X diffusion extracellular to periplasm
   Tolfenamic Acid 1X [extracellular space] <-> Tolfenamic Acid 1X [periplasm]

1071. beta-glucuronidase reaction product export Tolfenamic Acid 2A, periplasmatic
   Tolfenamic Acid 2A [cytosol] -> Tolfenamic Acid 2A [periplasm]

1072. Tolfenamic Acid 2A diffusion extracellular to periplasm
   Tolfenamic Acid 2A [extracellular space] <-> Tolfenamic Acid 2A [periplasm]

1073. beta-glucuronidase reaction product export Tolfenamic Acid 2, periplasmatic
   Tolfenamic Acid 2 [cytosol] -> Tolfenamic Acid 2 [periplasm]

1074. Tolfenamic Acid 2 diffusion extracellular to periplasm
   Tolfenamic Acid 2 [extracellular space] <-> Tolfenamic Acid 2 [periplasm]

1075. beta-glucuronidase reaction product export Tolfenamic Acid 3, periplasmatic
   Tolfenamic Acid 3 [cytosol] -> Tolfenamic Acid 3 [periplasm]

1076. Tolfenamic Acid 3 diffusion extracellular to periplasm
   Tolfenamic Acid 3 [extracellular space] <-> Tolfenamic Acid 3 [periplasm]

1077. beta-glucuronidase reaction product export Tolfenamic Acid 4, periplasmatic
   Tolfenamic Acid 4 [cytosol] -> Tolfenamic Acid 4 [periplasm]

1078. Tolfenamic Acid 4 diffusion extracellular to periplasm
   Tolfenamic Acid 4 [extracellular space] <-> Tolfenamic Acid 4 [periplasm]

1079. N-(2-Hydroxymethyl-3-Chlorophenyl)-Anthranilic Acid  diffusion extracellular to periplasm
   N-(2-Hydroxymethyl-3-Chlorophenyl)-Anthranilic Acid [extracellular space] <-> N-(2-Hydroxymethyl-3-Chlorophenyl)-Anthranilic Acid [periplasm]

1080. Glucuronate transport in via proton symport N-(2-Hydroxymethyl-3-Chlorophenyl)-Anthranilic Acid, periplasmatic
   H+ [periplasm] + N-(2-Hydroxymethyl-3-Chlorophenyl)-Anthranilic Acid [periplasm] -> H+ [cytosol] + N-(2-Hydroxymethyl-3-Chlorophenyl)-Anthranilic Acid [cytosol]

1081. N-(2-Hydroxymethyl-3-Chloro-4-Hydroxyphenyl)-Anthranilic Acid  diffusion extracellular to periplasm
   N-(2-Hydroxymethyl-3-Chloro-4-Hydroxyphenyl)-Anthranilic Acid [extracellular space] <-> N-(2-Hydroxymethyl-3-Chloro-4-Hydroxyphenyl)-Anthranilic Acid [periplasm]

1082. Glucuronate transport in via proton symport N-(2-Hydroxymethyl-3-Chloro-4-Hydroxyphenyl)-Anthranilic Acid, periplasmatic
   H+ [periplasm] + N-(2-Hydroxymethyl-3-Chloro-4-Hydroxyphenyl)-Anthranilic Acid [periplasm] -> H+ [cytosol] + N-(2-Hydroxymethyl-3-Chloro-4-Hydroxyphenyl)-Anthranilic Acid [cytosol]

1083. N-(2-Formyl-3-Chlorophenyl) Anthranilic Acid  diffusion extracellular to periplasm
   N-(2-Formyl-3-Chlorophenyl) Anthranilic Acid [extracellular space] <-> N-(2-Formyl-3-Chlorophenyl) Anthranilic Acid [periplasm]

1084. Glucuronate transport in via proton symport N-(2-Formyl-3-Chlorophenyl) Anthranilic Acid, periplasmatic
   H+ [periplasm] + N-(2-Formyl-3-Chlorophenyl) Anthranilic Acid [periplasm] -> H+ [cytosol] + N-(2-Formyl-3-Chlorophenyl) Anthranilic Acid [cytosol]

1085. Tolfenamic Acid M4A diffusion extracellular to periplasm
   Tolfenamic Acid M4A [extracellular space] <-> Tolfenamic Acid M4A [periplasm]

1086. Glucuronate transport in via proton symport Tolfenamic Acid M4A, periplasmatic
   H+ [periplasm] + Tolfenamic Acid M4A [periplasm] -> H+ [cytosol] + Tolfenamic Acid M4A [cytosol]

1087. N-(2-Methyl-3- Chloro-4-Hydroxyphenyl)-Anthranilic Acid  diffusion extracellular to periplasm
   N-(2-Methyl-3- Chloro-4-Hydroxyphenyl)-Anthranilic Acid [extracellular space] <-> N-(2-Methyl-3- Chloro-4-Hydroxyphenyl)-Anthranilic Acid [periplasm]

1088. Glucuronate transport in via proton symport N-(2-Methyl-3- Chloro-4-Hydroxyphenyl)-Anthranilic Acid, periplasmatic
   H+ [periplasm] + N-(2-Methyl-3- Chloro-4-Hydroxyphenyl)-Anthranilic Acid [periplasm] -> H+ [cytosol] + N-(2-Methyl-3- Chloro-4-Hydroxyphenyl)-Anthranilic Acid [cytosol]

1089. Tolfenamic Acid M5A diffusion extracellular to periplasm
   Tolfenamic Acid M5A [extracellular space] <-> Tolfenamic Acid M5A [periplasm]

1090. Glucuronate transport in via proton symport Tolfenamic Acid M5A, periplasmatic
   H+ [periplasm] + Tolfenamic Acid M5A [periplasm] -> H+ [cytosol] + Tolfenamic Acid M5A [cytosol]

1091. Tolfenamic Acid M5B diffusion extracellular to periplasm
   Tolfenamic Acid M5B [extracellular space] <-> Tolfenamic Acid M5B [periplasm]

1092. Glucuronate transport in via proton symport Tolfenamic Acid M5B, periplasmatic
   H+ [periplasm] + Tolfenamic Acid M5B [periplasm] -> H+ [cytosol] + Tolfenamic Acid M5B [cytosol]

1093. N-(2-Methyl-3-Chloro-5-Hydroxyphenyl)-Anthranilic Acid  diffusion extracellular to periplasm
   N-(2-Methyl-3-Chloro-5-Hydroxyphenyl)-Anthranilic Acid [extracellular space] <-> N-(2-Methyl-3-Chloro-5-Hydroxyphenyl)-Anthranilic Acid [periplasm]

1094. Glucuronate transport in via proton symport N-(2-Methyl-3-Chloro-5-Hydroxyphenyl)-Anthranilic Acid, periplasmatic
   H+ [periplasm] + N-(2-Methyl-3-Chloro-5-Hydroxyphenyl)-Anthranilic Acid [periplasm] -> H+ [cytosol] + N-(2-Methyl-3-Chloro-5-Hydroxyphenyl)-Anthranilic Acid [cytosol]

1095. beta-glucuronidase reaction product export N-(2-Methyl-3-Chloro-5-Hydroxyphenyl)-Anthranilic Acid, periplasmatic
   N-(2-Methyl-3-Chloro-5-Hydroxyphenyl)-Anthranilic Acid [cytosol] -> N-(2-Methyl-3-Chloro-5-Hydroxyphenyl)-Anthranilic Acid [periplasm]

1096. N-(2-Carboxy-3-Chlorophenyl)-Anthranilic Acid  diffusion extracellular to periplasm
   N-(2-Carboxy-3-Chlorophenyl)-Anthranilic Acid [extracellular space] <-> N-(2-Carboxy-3-Chlorophenyl)-Anthranilic Acid [periplasm]

1097. Glucuronate transport in via proton symport N-(2-Carboxy-3-Chlorophenyl)-Anthranilic Acid, periplasmatic
   H+ [periplasm] + N-(2-Carboxy-3-Chlorophenyl)-Anthranilic Acid [periplasm] -> H+ [cytosol] + N-(2-Carboxy-3-Chlorophenyl)-Anthranilic Acid [cytosol]

1098. N-(2-Methyl-3-Chloro-4-Metoxyphenyl)-Anthranilic Acid  diffusion extracellular to periplasm
   N-(2-Methyl-3-Chloro-4-Metoxyphenyl)-Anthranilic Acid [extracellular space] <-> N-(2-Methyl-3-Chloro-4-Metoxyphenyl)-Anthranilic Acid [periplasm]

1099. Glucuronate transport in via proton symport N-(2-Methyl-3-Chloro-4-Metoxyphenyl)-Anthranilic Acid, periplasmatic
   H+ [periplasm] + N-(2-Methyl-3-Chloro-4-Metoxyphenyl)-Anthranilic Acid [periplasm] -> H+ [cytosol] + N-(2-Methyl-3-Chloro-4-Metoxyphenyl)-Anthranilic Acid [cytosol]

1100. beta-glucuronidase reaction product export Tolfenamic Acid, periplasmatic
   Tolfenamic Acid [cytosol] -> Tolfenamic Acid [periplasm]

1101. Tolfenamic Acid diffusion extracellular to periplasm
   Tolfenamic Acid [extracellular space] <-> Tolfenamic Acid [periplasm]

1102. Telmisartan Glucuronide diffusion extracellular to periplasm
   Telmisartan Glucuronide [extracellular space] <-> Telmisartan Glucuronide [periplasm]

1103. Glucuronate transport in via proton symport Telmisartan Glucuronide, periplasmatic
   H+ [periplasm] + Telmisartan Glucuronide [periplasm] -> H+ [cytosol] + Telmisartan Glucuronide [cytosol]

1104. beta-glucuronidase reaction product export Telmisartan, periplasmatic
   Telmisartan [cytosol] -> Telmisartan [periplasm]

1105. Telmisartan diffusion extracellular to periplasm
   Telmisartan [extracellular space] <-> Telmisartan [periplasm]

1106. beta-glucuronidase reaction product export thiomethyl-conjugate-acetaminophen, periplasmatic
   thiomethyl-conjugate-acetaminophen [cytosol] -> thiomethyl-conjugate-acetaminophen [periplasm]

1107. thiomethyl-conjugate-acetaminophen diffusion extracellular to periplasm
   thiomethyl-conjugate-acetaminophen [extracellular space] <-> thiomethyl-conjugate-acetaminophen [periplasm]

1108. Trimethylamine N-oxide diffusion extracellular to periplasm
   Trimethylamine N-oxide [extracellular space] <-> Trimethylamine N-oxide [periplasm]

1109. trimethylamine diffusion extracellular to periplasm
   trimethylamine [extracellular space] <-> trimethylamine [periplasm]

1110. Tolcapone N-Acetyl Amino Glucuronide diffusion extracellular to periplasm
   Tolcapone N-Acetyl Amino Glucuronide [extracellular space] <-> Tolcapone N-Acetyl Amino Glucuronide [periplasm]

1111. Glucuronate transport in via proton symport Tolcapone N-Acetyl Amino Glucuronide, periplasmatic
   H+ [periplasm] + Tolcapone N-Acetyl Amino Glucuronide [periplasm] -> H+ [cytosol] + Tolcapone N-Acetyl Amino Glucuronide [cytosol]

1112. beta-glucuronidase reaction product export Tolcapone N-Acetyl Amino Metabolite, periplasmatic
   Tolcapone N-Acetyl Amino Metabolite [cytosol] -> Tolcapone N-Acetyl Amino Metabolite [periplasm]

1113. Tolcapone N-Acetyl Amino Metabolite diffusion extracellular to periplasm
   Tolcapone N-Acetyl Amino Metabolite [extracellular space] <-> Tolcapone N-Acetyl Amino Metabolite [periplasm]

1114. Tolcapone Amine Glucuronide diffusion extracellular to periplasm
   Tolcapone Amine Glucuronide [extracellular space] <-> Tolcapone Amine Glucuronide [periplasm]

1115. Glucuronate transport in via proton symport Tolcapone Amine Glucuronide, periplasmatic
   H+ [periplasm] + Tolcapone Amine Glucuronide [periplasm] -> H+ [cytosol] + Tolcapone Amine Glucuronide [cytosol]

1116. beta-glucuronidase reaction product export Tolcapone Amine Derivative, periplasmatic
   Tolcapone Amine Derivative [cytosol] -> Tolcapone Amine Derivative [periplasm]

1117. Tolcapone Amine Derivative diffusion extracellular to periplasm
   Tolcapone Amine Derivative [extracellular space] <-> Tolcapone Amine Derivative [periplasm]

1118. Tolcapone 3-Beta-D-Glucuronide diffusion extracellular to periplasm
   Tolcapone 3-Beta-D-Glucuronide [extracellular space] <-> Tolcapone 3-Beta-D-Glucuronide [periplasm]

1119. Glucuronate transport in via proton symport Tolcapone 3-Beta-D-Glucuronide, periplasmatic
   H+ [periplasm] + Tolcapone 3-Beta-D-Glucuronide [periplasm] -> H+ [cytosol] + Tolcapone 3-Beta-D-Glucuronide [cytosol]

1120. beta-glucuronidase reaction product export Tolcapone?Ñ?è, periplasmatic
   Tolcapone [cytosol] -> Tolcapone [periplasm]

1121. Tolcapone?Ñ?è diffusion extracellular to periplasm
   Tolcapone [extracellular space] <-> Tolcapone [periplasm]

1122. beta-glucuronidase reaction product export Tempol Hydroxylamine, periplasmatic
   Tempol Hydroxylamine [cytosol] -> Tempol Hydroxylamine [periplasm]

1123. Tempol Hydroxylamine diffusion extracellular to periplasm
   Tempol Hydroxylamine [extracellular space] <-> Tempol Hydroxylamine [periplasm]

1124. Tempol 1-O-Glucuronide And 4-O-Glucoside diffusion extracellular to periplasm
   Tempol 1-O-Glucuronide And 4-O-Glucoside [extracellular space] <-> Tempol 1-O-Glucuronide And 4-O-Glucoside [periplasm]

1125. Glucuronate transport in via proton symport Tempol 1-O-Glucuronide And 4-O-Glucoside, periplasmatic
   H+ [periplasm] + Tempol 1-O-Glucuronide And 4-O-Glucoside [periplasm] -> H+ [cytosol] + Tempol 1-O-Glucuronide And 4-O-Glucoside [cytosol]

1126. Tempol 4-O-Glucuronide diffusion extracellular to periplasm
   Tempol 4-O-Glucuronide [extracellular space] <-> Tempol 4-O-Glucuronide [periplasm]

1127. Glucuronate transport in via proton symport Tempol 4-O-Glucuronide, periplasmatic
   H+ [periplasm] + Tempol 4-O-Glucuronide [periplasm] -> H+ [cytosol] + Tempol 4-O-Glucuronide [cytosol]

1128. beta-glucuronidase reaction product export Tempol 4-O-Glucoside, periplasmatic
   Tempol 4-O-Glucoside [cytosol] -> Tempol 4-O-Glucoside [periplasm]

1129. Tempol 4-O-Glucoside diffusion extracellular to periplasm
   Tempol 4-O-Glucoside [extracellular space] <-> Tempol 4-O-Glucoside [periplasm]

1130. Trehalose diffusion extracellular to periplasm
   Trehalose [extracellular space] <-> Trehalose [periplasm]

1131. trehalose transport via PEP:Pyr PTS, periplasmatic, EC 2.7.1.69
   Phosphoenolpyruvate [cytosol] + Trehalose [periplasm] -> Pyruvate [cytosol] + alpha,alpha-Trehalose 6-phosphate [cytosol]

1132. L-tryptophan diffusion extracellular to periplasm
   L-tryptophan [extracellular space] <-> L-tryptophan [periplasm]

1133. L-tryptophan reversible transport via proton symport, periplasmatic
   H+ [periplasm] + L-tryptophan [periplasm] <-> H+ [cytosol] + L-tryptophan [cytosol]

1134. thiomethyl-sulphoxide-acetaminophen-glucuronide diffusion extracellular to periplasm
   thiomethyl-sulphoxide-acetaminophen-glucuronide [extracellular space] <-> thiomethyl-sulphoxide-acetaminophen-glucuronide [periplasm]

1135. Glucuronate transport in via proton symport thiomethyl-sulphoxide-acetaminophen-glucuronide, periplasmatic
   H+ [periplasm] + thiomethyl-sulphoxide-acetaminophen-glucuronide [periplasm] -> H+ [cytosol] + thiomethyl-sulphoxide-acetaminophen-glucuronide [cytosol]

1136. thiosulfate(2-) diffusion extracellular to periplasm
   thiosulfate(2-) [extracellular space] <-> thiosulfate(2-) [periplasm]

1137. thiosulfate transport via ABC system, periplasmatic, EC 3.6.3.25
   ATP [cytosol] + H2O [cytosol] + thiosulfate(2-) [periplasm] -> ADP [cytosol] + H+ [cytosol] + phosphate [cytosol] + thiosulfate(2-) [cytosol]

1138. tetradecanoate (n-C14:0) diffusion extracellular to periplasm
   tetradecanoate (n-C14:0) [extracellular space] <-> tetradecanoate (n-C14:0) [periplasm]

1139. Tetradecanoate transport via proton symport, periplasmatic
   H+ [periplasm] + tetradecanoate (n-C14:0) [periplasm] -> H+ [cytosol] + tetradecanoate (n-C14:0) [cytosol]

1140. L-tyrosine diffusion extracellular to periplasm
   L-tyrosine [extracellular space] <-> L-tyrosine [periplasm]

1141. L-tyrosine reversible transport via proton symport, periplasmatic
   H+ [periplasm] + L-tyrosine [periplasm] <-> H+ [cytosol] + L-tyrosine [cytosol]

1142. uracil diffusion extracellular to periplasm
   uracil [extracellular space] <-> uracil [periplasm]

1143. uracil transport in via proton symport, periplasmatic
   H+ [periplasm] + uracil [periplasm] -> H+ [cytosol] + uracil [cytosol]

1144. Uridine diffusion extracellular to periplasm
   Uridine [extracellular space] <-> Uridine [periplasm]

1145. Uridine Transport in via Proton Symport Reversible, periplasmatic
   H+ [periplasm] + Uridine [periplasm] <-> H+ [cytosol] + Uridine [cytosol]

1146. Uridine Transport in via Sodium Symport, periplasmatic
   Sodium [periplasm] + Uridine [periplasm] -> Sodium [cytosol] + Uridine [cytosol]

1147. L-valine diffusion extracellular to periplasm
   L-valine [extracellular space] <-> L-valine [periplasm]

1148. L-valine transport via ABC system, periplasmatic
   ATP [cytosol] + H2O [cytosol] + L-valine [periplasm] -> ADP [cytosol] + H+ [cytosol] + phosphate [cytosol] + L-valine [cytosol]

1149. L-valine reversible transport via proton symport, periplasmatic
   H+ [periplasm] + L-valine [periplasm] <-> H+ [cytosol] + L-valine [cytosol]

1150. L-Valine Transport in via Sodium Symport, periplasmatic
   Sodium [periplasm] + L-valine [periplasm] -> Sodium [cytosol] + L-valine [cytosol]

1151. Xanthine diffusion extracellular to periplasm
   Xanthine [extracellular space] <-> Xanthine [periplasm]

1152. xanthine transport in via proton symport, periplasmatic
   H+ [periplasm] + Xanthine [periplasm] -> H+ [cytosol] + Xanthine [cytosol]

1153. xanthosine diffusion extracellular to periplasm
   xanthosine [extracellular space] <-> xanthosine [periplasm]

1154. Xanthosine transport via proton symport (periplasm), periplasmatic
   H+ [periplasm] + xanthosine [periplasm] <-> H+ [cytosol] + xanthosine [cytosol]

1155. aldehydo-D-xylose diffusion extracellular to periplasm
   aldehydo-D-xylose [extracellular space] <-> aldehydo-D-xylose [periplasm]

1156. D-xylose transport via ABC system, periplasmatic
   ATP [cytosol] + H2O [cytosol] + aldehydo-D-xylose [periplasm] -> ADP [cytosol] + H+ [cytosol] + phosphate [cytosol] + aldehydo-D-xylose [cytosol]

1157. D-Xylose Reversible Transport, periplasmatic
   aldehydo-D-xylose [periplasm] <-> aldehydo-D-xylose [cytosol]

1158. Zinc diffusion extracellular to periplasm
   Zinc [extracellular space] <-> Zinc [periplasm]

1159. zinc transport via ABC system, periplasmatic, EC 3.6.3.5
   ATP [cytosol] + H2O [cytosol] + Zinc [periplasm] -> ADP [cytosol] + H+ [cytosol] + phosphate [cytosol] + Zinc [cytosol]